One subsystem of AGORA2 Cutibacterium acnes SK187, a genome-scale metabolic model of Cutibacterium acnes SK187, version 2.01: 10 reactions and 12 genes.

- 2 ATP + L-glutamine + H2O + Bicarbonate → 2 ADP + Carbamoyl phosphate + L-glutamate + 2 H+ + phosphate in the cytosol. Carbamoyl-Phosphate Synthase (Glutamine-Hydrolysing) (EC 6.3.5.5), encoded by 686659.3.942_4.peg or 686659.3.943_1.peg.
- L-aspartate + Carbamoyl phosphate → N-Carbamoyl-L-aspartate + H+ + phosphate in the cytosol. aspartate carbamoyltransferase (EC 2.1.3.2), encoded by 686659.3.940_5.peg.
- (S)-dihydroorotate + H2O ⇌ N-Carbamoyl-L-aspartate + H+ in the cytosol. Dihydroorotase (EC 3.5.2.3), encoded by 686659.3.941_6.peg.
- ATP + L-glutamine + H2O + UTP → ADP + CTP + L-glutamate + 2 H+ + phosphate in the cytosol. CTP Synthase (Glutamine) (EC 6.3.4.2), encoded by 686659.3.1319_19.peg.
- Orotate + 5-Phospho-alpha-D-ribose 1-diphosphate → Orotidine 5-phosphate + Diphosphate in the cytosol. Orotidine-5-phosphate pyrophosphate phosphoribosyltransferase (EC 2.4.2.10), encoded by 686659.3.947_13.peg.
- H+ + Orotidine 5-phosphate → CO2 + UMP in the cytosol. Orotidine-5-Phosphate Decarboxylase (EC 4.1.1.23), encoded by 686659.3.946_14.peg.
- ATP + Uridine → ADP + H+ + UMP in the cytosol. Uridine Kinase (ATP:Uridine) (EC 2.7.1.213, 2.7.1.48), encoded by WP_002515978.1.
- GTP + Uridine → GDP + H+ + UMP in the cytosol. uridine kinase (GTP:Uridine) (EC 2.7.1.48), encoded by WP_002515978.1.
- ITP(3-) + Uridine → H+ + IDP(3-) + UMP in the cytosol. uridine kinase (ITP:Uridine) (EC 2.7.1.48), encoded by WP_002515978.1.
- alpha-D-Ribose 5-phosphate + uracil ⇌ H2O + Pseudouridine 5-phosphate in the cytosol. yUMP synthetase (EC 4.2.1.70), encoded by (HMPREF1034_RS06725 and HMPREF1034_RS00400) or unknown genes and HMPREF1034_RS01445 and HMPREF1034_RS04295 and unknown gene).

Subsystem: Pyrimidine synthesis